RA9 (SystemsBioinformatics/pub-data): phenylacetate degradation I (aerobic)
Organism: Pseudomonas putida KT2440
9 reactions and 12 genes.

- ATP + CoA + phenylacetate → AMP + phenylacetyl-CoA + diphosphate in the system. phenylacetyl-CoA ligase;phenylacetate-CoA ligase (EC 6.2.1.30), encoded by PP_3279.
- phenylacetyl-CoA + NADPH + oxygen + H+ → 2-(1,2-epoxy-1,2-dihydrophenyl)acetyl-CoA + NADP+ + H2O in the system. ring 1,2-phenylacetyl-CoA epoxidase;phenylacetyl-CoA 1,2-epoxidase (EC 1.14.13.149), encoded by PP_3274 or PP_3276 or PP_3277 or PP_3278.
- 2-(1,2-epoxy-1,2-dihydrophenyl)acetyl-CoA ⇌ 2-oxepin-2(3H)-ylideneacetyl-CoA in the system. 1,2-epoxyphenylacetyl-CoA isomerase (EC 5.3.3.18), encoded by PP_3283 or PP_3726.
- 2-oxepin-2(3H)-ylideneacetyl-CoA + H2O ⇌ 3-oxo-5,6-didehydrosuberyl-CoA semialdehyde in the system. oxepin-CoA hydrolase (EC 3.3.2.12), encoded by PP_3270.
- 3-oxo-5,6-didehydrosuberyl-CoA semialdehyde + NADP+ + H2O → 3-oxo-5,6-didehydrosuberyl-CoA + NADPH + 2 H+ in the system. 3-oxo-5,6-dehydrosuberyl-CoA semialdehyde dehydrogenase (EC 1.2.1.91), encoded by PP_3270.
- CoA + 3-oxo-5,6-didehydrosuberyl-CoA → acetyl-CoA + trans-2,3-dehydroadipyl-coA in the system. 3-ketoacyl-CoA thiolase, peroxisomal;3-oxo-5,6-dehydrosuberyl-CoA thiolase;3-oxoacyl CoA thiolase (EC 2.3.1.223), encoded by PP_3280. PMID 20660314.
- (3S)-hydroxyadipyl-CoA ⇌ trans-2,3-dehydroadipyl-coA + H2O in the system. 2,3-dehydroadipyl-CoA hydratase (EC 4.2.1.17), encoded by PP_3284.
- (3S)-hydroxyadipyl-CoA + NAD+ ⇌ 3-oxoadipyl-CoA + NADH + H+ in the system. 3-hydroxyadipyl-CoA dehydrogenase (EC 1.1.1.35), encoded by PP_3282. PMID 20660314.
- 3-oxoadipyl-CoA + CoA → acetyl-CoA + succinyl-CoA in the system. beta-ketoadipyl-CoA thiolase;succinyl-CoA:acetyl-CoA C-succinyltransferase;beta-ketoadipyl CoA thiolase;3-oxoadipyl-CoA thiolase (EC 2.3.1.174), encoded by PP_1377 or PP_3280.